Cardiolipin Biosynthesis CL(16:0/16:0/18:1(11Z)/16:0) (SMP0092455, PW093476)

Organism: Rattus norvegicus
Category: Metabolic

Description
Cardiolipin (CL) is an important component of the inner mitochondrial membrane where it constitutes about 20% of the total lipid composition. It is essential for the optimal function of numerous enzymes that are involved in mitochondrial energy metabolism (Wikipedia). Cardiolipin biosynthesis occurs mainly in the mitochondria, but there also exists an alternative synthesis route for CDP-diacylglycerol that takes place in the endoplasmic reticulum. This second route may supplement this pathway. All membrane-localized enzymes are coloured dark green in the image. First, dihydroxyacetone phosphate (or glycerone phosphate) from glycolysis is used by the cytosolic enzyme glycerol-3-phosphate dehydrogenase [NAD(+)] to synthesize sn-glycerol 3-phosphate. Second, the mitochondrial outer membrane enzyme glycerol-3-phosphate acyltransferase esterifies an acyl-group to the sn-1 position of sn-glycerol 3-phosphate to form 1-acyl-sn-glycerol 3-phosphate (lysophosphatidic acid or LPA). Third, the enzyme 1-acyl-sn-glycerol-3-phosphate acyltransferase converts LPA into phosphatidic acid (PA or 1,2-diacyl-sn-glycerol 3-phosphate) by esterifying an acyl-group to the sn-2 position of the glycerol backbone. PA is then transferred to the inner mitochondrial membrane to continue cardiolipin synthesis. Fourth, magnesium-dependent phosphatidate cytidylyltransferase catalyzes the conversion of PA into CDP-diacylglycerol. Fifth, CDP-diacylglycerol--glycerol-3-phosphate 3-phosphatidyltransferase synthesizes phosphatidylglycerophosphate (PGP). Sixth, phosphatidylglycerophosphatase and protein-tyrosine phosphatase dephosphorylates PGP to form phosphatidylglycerol (PG). Last, cardiolipin synthase catalyzes the synthesis of cardiolipin by transferring a phosphatidyl group from a second CDP-diacylglycerol to PG. It requires a divalent metal cation cofactor.

Reactions and transport
1. NADH + Dihydroxyacetone phosphate + Hydrogen Ion => NAD + Glycerol 3-phosphate; enzyme: Glycerol-3-phosphate dehydrogenase [NAD(+)], cytoplasmic (Gpd1l)
2. Palmityl-CoA + Glycerol 3-phosphate => Coenzyme A + LPA(16:0/0:0); enzyme: Glycerol-3-phosphate acyltransferase 2, mitochondrial (Gpat2)
3. Palmityl-CoA + LPA(16:0/0:0) => Coenzyme A + PA(16:0/16:0); enzyme: 1-acylglycerol-3-phosphate O-acyltransferase 1
4. Transport: PA(16:0/16:0) [Mitochondrial Outer Membrane] => PA(16:0/16:0) [Mitochondrial Inner Membrane]
5. Cytidine triphosphate + PA(16:0/16:0) => Pyrophosphate + CDP-DG(16:0/16:0); enzyme: Phosphatidate cytidylyltransferase (Cds2); EC 2.7.7.41
6. Glycerol 3-phosphate + CDP-DG(16:0/16:0) => Cytidine monophosphate + PGP(16:0/16:0); enzyme: CDP-diacylglycerol--glycerol-3-phosphate 3-phosphatidyltransferase (Pgs1); EC 2.7.8.5
7. Water + PGP(16:0/16:0) => PG(16:0/16:0) + Phosphate; enzyme: Phosphatidylglycerophosphatase and protein-tyrosine phosphatase 1 (Ptpmt1)
8. CDP-DG(18:1(11Z)/16:0) + PG(16:0/16:0) => Cytidine monophosphate + CL(16:0/16:0/18:1(11Z)/16:0); enzyme: Cardiolipin synthase (CMP-forming) (Crls1)

Linked pathways
Glycolysis via Dihydroxyacetone phosphate

Proteins
Phosphatidate cytidylyltransferase (Cds2, G3V8W2); Phosphatidylglycerophosphatase and protein-tyrosine phosphatase 1 (Ptpmt1, G3V7B6); CDP-diacylglycerol--glycerol-3-phosphate 3-phosphatidyltransferase (Pgs1, D4A5W8); Cardiolipin synthase (CMP-forming) (Crls1, Q5U2V5); Glycerol-3-phosphate dehydrogenase [NAD(+)] (Gpd1l, D3ZAP9); Glycerol-3-phosphate acyltransferase 2, mitochondrial (Gpat2, D3ZI76); 1-acylglycerol-3-phosphate O-acyltransferase 1

Metabolites
CDP-DG(16:0/16:0); CDP-DG(18:1(11Z)/16:0); CL(16:0/16:0/18:1(11Z)/16:0); Coenzyme A; Cytidine monophosphate; Cytidine triphosphate; Dihydroxyacetone phosphate; Glycerol 3-phosphate; Hydrogen Ion; LPA(16:0/0:0); NAD; NADH; PA(16:0/16:0); PG(16:0/16:0); PGP(16:0/16:0); Palmityl-CoA; Phosphate; Pyrophosphate; Water